Path2Models BMID000000141508: C5-Branched dibasic acid metabolism
Organism: Thermoanaerobacterium thermosaccharolyticum (strain ATCC 7956 / DSM 571 / NCIB 9385 / NCA 3814)
4 reactions and 6 genes.
The model assigns no subsystems; reactions are grouped by the KEGG pathway of their KEGG reaction, so a group may be only a fragment of its pathway. Arrows are two-way because the pipeline did not curate directions.

- H2O + citraconate(2-) <=> D-erythro-3-methylmalate(2-) in the intracellular. R03898 (EC 4.2.1.35), encoded by leuC [Tthe_0015] or leuD [Tthe_0016].
- NADH(2-) + CO(2) + 2-oxobutanoate <=> D-erythro-3-methylmalate(2-) + NAD(+) in the intracellular. (2R,3S)-3-methylmalate:NAD+ oxidoreductase (EC 1.1.1.85, 1.1.1.n5), encoded by leuB [Tthe_0017].
- H2O + citraconate(2-) <=> D-citramalate(2-) in the intracellular. (R)-2-Methylmalate hydro-lyase (EC 4.2.1.35), encoded by leuC [Tthe_0015] or leuD [Tthe_0016].
- H(+) + 2 pyruvate <=> CO(2) + 2-acetyllactate in the intracellular. pyruvate:pyruvate acetaldehydetransferase (decarboxylating) (EC 2.2.1.6, 4.1.3.18), encoded by ilvN [Tthe_0012] or ilvB [Tthe_0019] or MetaCyc_GHGH_12_MONOMER.